One subsystem of AGORA2 Escherichia coli KTE179, a genome-scale metabolic model of Escherichia coli KTE179, version 2.01: 12 reactions and 24 genes.

1. D-Glutamate hydro-lyase (cyclizing)
   D-Glutamate <=> 5-Oxo-D-proline + H2O  (cytosol)
   Genes: WKW_RS10820

2. glutamate racemase, EC 5.1.1.3
   D-Glutamate <=> L-glutamate  (cytosol)
   Genes: 1169403.3.4317.peg
   MetaNetX MNXR31606

3. 4-aminobutyrate transaminase, EC 2.6.1.19
   4-Aminobutanoate + 2-Oxoglutarate <=> L-glutamate + Succinic semialdehyde  (cytosol)
   Genes: WKW_RS10220
   MetaNetX MNXR30569

4. L-Alanine Transaminase, EC 2.6.1.2
   2-Oxoglutarate + L-alanine <=> L-glutamate + Pyruvate  (cytosol)
   Genes: 1169403.3.2435.peg
   Rhea 19456; KEGG R00258; MetaNetX MNXR95698

5. ATP:L-glutamate 1-phosphotransferase
   ATP + L-glutamate + H+ <=> ADP + L-Glutamyl 1-phosphate  (cytosol)
   Genes: WP_000111269.1 or WKW_RS08860

6. Glutamine Synthetase, EC 6.3.1.2
   ATP + L-glutamate + Ammonium => ADP + L-glutamine + H+ + phosphate  (cytosol)
   Genes: 1169403.3.4213_18.peg
   Rhea 16172; KEGG R00253; MetaNetX MNXR100024

7. glutaminase, EC 1.4.1.13, 1.4.7.1, 3.5.1.2, 3.5.1.38, 4.3.3.6, 6.3.4.2, 6.3.5.2, 6.3.5.4, 6.3.5.5
   L-glutamine + H2O => L-glutamate + Ammonium  (cytosol)
   Genes: 1169403.3.1589.peg or 1169403.3.519.peg
   Rhea 15892; KEGG R00256; MetaNetX MNXR100030

8. Glutamate Decarboxylase, EC 4.1.1.15
   L-glutamate + H+ => 4-Aminobutanoate + CO2  (cytosol)
   Genes: (WKW_RS16580 or WKW_RS05695 or WKW_RS05615 or WP_001680215.1) or (WP_001295380.1 or WP_000671170.1 or WKW_RS01595 or WP_000978670.1)
   Rhea 17788; KEGG R00261; MetaNetX MNXR95942

9. L-Glutamate:NADP+ oxidoreductase (transaminating), EC 1.4.1.13
   2 L-glutamate + NADP+ <=> 2-Oxoglutarate + L-glutamine + H+ + NADPH  (cytosol)
   Genes: WKW_RS07245 and (WKW_RS07240 or WKW_RS10560)
   MetaNetX MNXR31609

10. glutamate synthase (NADH2), EC 1.4.1.13
   2-Oxoglutarate + L-glutamine + H+ + NADH => 2 L-glutamate + NAD+  (cytosol)
   Genes: 1169403.3.2639_2.peg or 1169403.3.3503_1.peg or 1169403.3.3504_2.peg
   MetaNetX MNXR31608

11. 1-pyrroline-5-carboxylate dehydrogenase, EC 1.5.1.12
   1-Pyrroline-5-carboxylate + 2 H2O + NAD+ => L-glutamate + H+ + NADH  (cytosol)
   Genes: WKW_RS18805
   MetaNetX MNXR69619

12. 1-pyrroline-5-carboxylate dehydrogenase, EC 1.5.1.12
   L-Glutamate 5-semialdehyde + H2O + NAD+ => L-glutamate + 2 H+ + NADH  (cytosol)
   Genes: WKW_RS18805
   MetaNetX MNXR32297

Genes: WKW_RS10220, 1169403.3.2435.peg, WP_000111269.1, WKW_RS08860, 1169403.3.4213_18.peg, WKW_RS16580, WKW_RS05695, WKW_RS05615, WP_001680215.1, WP_001295380.1, WP_000671170.1, WKW_RS01595, WP_000978670.1, WKW_RS10820, 1169403.3.1589.peg, 1169403.3.519.peg, WKW_RS07245, WKW_RS07240, WKW_RS10560, 1169403.3.4317.peg, 1169403.3.2639_2.peg, 1169403.3.3503_1.peg, 1169403.3.3504_2.peg, WKW_RS18805

Subsystem: Glutamate metabolism